Microcystis_aeruginosa_PCC_7005_net_KBase_model (jackmeersman/ComputationalBiologyResearch): Naphthalene degradation
Organism: Microcystis aeruginosa PCC 7005
7 reactions and 3 genes.
The model file names no subsystems; reactions are grouped by the subsystem or pathway that their identifiers have in BiGG, VMH, KEGG or MetaCyc, so a group may be only a fragment of its pathway.

1. rxn04723 (rxn04723_c0), EC 1.2.1.-
   H2O + NAD + 3-Methylsalicylaldehyde <-> NADH + 2 H+ + 3-Methylsalicylate  (cytosol_0)
   Genes: kb|g.215702.CDS.4000

2. 2 naphthylmethanol NAD oxidoreductase (rxn04736_c0), EC 1.1.1.1
   NAD + (2-Naphthyl)methanol <-> NADH + H+ + 2-Naphthaldehyde  (cytosol_0)
   Genes: kb|g.215702.CDS.489 or kb|g.215702.CDS.4298

3. rxn04737 (rxn04737_c0), EC 1.2.1.-
   H2O + NAD + 2-Naphthaldehyde <-> NADH + 2 H+ + 2-Naphthoic acid  (cytosol_0)
   Genes: kb|g.215702.CDS.4000

4. salicylaldehyde:NAD+ oxidoreductase (rxn02107_c0), EC 1.2.1.-, 1.2.1.65
   H2O + NAD + Salicylaldehyde <-> NADH + 2 H+ + SALC  (cytosol_0)
   Genes: kb|g.215702.CDS.4000

5. 1 hydroxymethylnaphthalene NAD oxidoreductase (rxn04726_c0), EC 1.1.1.1
   NAD + 1-Naphthalenemethanol <-> NADH + H+ + 1-Naphthaldehyde  (cytosol_0)
   Genes: kb|g.215702.CDS.4298 or kb|g.215702.CDS.489

6. rxn04727 (rxn04727_c0), EC 1.2.1.-
   H2O + NAD + 1-Naphthaldehyde <-> NADH + 2 H+ + 1-Naphthoic acid  (cytosol_0)
   Genes: kb|g.215702.CDS.4000

7. rxn04744 (rxn04744_c0), EC 1.2.1.-
   H2O + NAD + 4-Hydroxymethylsalicylaldehyde <-> NADH + 2 H+ + 4-Hydroxymethylsalicylate  (cytosol_0)
   Genes: kb|g.215702.CDS.4000